Oxidative phosphorylation - Bordetella genomosp. 13
KEGG pathway bgm00190
Organism: Bordetella genomosp. 13 (Prokaryotes > Bacteria > Betaproteobacteria > Bordetella)
Genes are placed on KEGG's reference pathway by orthology. The organism may not use every step.
Only part of this genome's gene assignments is listed here.
Class: Metabolism > Energy metabolism

[Reactions]
Succinate + Quinone => Fumarate + Hydroquinone. Quinone + Succinate <=> Hydroquinone + Fumarate (R02164, EC 1.3.5.1). Catalysed by succinate dehydrogenase flavoprotein subunit: CAL15_16310; succinate dehydrogenase iron-sulfur subunit: sdhB (CAL15_16305); succinate dehydrogenase cytochrome b subunit: CAL15_16320; succinate dehydrogenase membrane anchor subunit: CAL15_16315.
Ubiquinone + NADH + H+ => Ubiquinol + NAD+. Ubiquinone + NADH + H+ + 4 H+ <=> Ubiquinol + NAD+ + 4 H+ (R11945, EC 7.1.1.2). Catalysed by NADH-quinone oxidoreductase subunit N: CAL15_17170.

[Other genes on the map]
CAL15_11715: CcoQ/FixQ family Cbb3-type cytochrome c oxidase assembly chaperone [K00407]
CAL15_02525: cytochrome d terminal oxidase subunit 1 [K00425; EC 7.1.1.7]
CAL15_01935: F0F1 ATP synthase subunit B [K02109]
CAL15_01930: F0F1 ATP synthase subunit C [K02110]
CAL15_01960: F0F1 ATP synthase subunit epsilon [K02114]
CAL15_01105: protoheme IX farnesyltransferase [K02257; EC 2.5.1.141]
CAL15_01100: heme A synthase [K02259; EC 1.17.99.9]
CAL15_01070: cytochrome c oxidase subunit I [K02274; EC 7.1.1.9]
CAL15_03525: hypothetical protein [K08738]

[Modules complete in this genome]
Cytochrome c oxidase, cbb3-type (M00156)
NADH:quinone oxidoreductase, prokaryotes (M00144)
Succinate dehydrogenase, prokaryotes (M00149)
Cytochrome c oxidase, prokaryotes (M00155)
F-type ATPase, prokaryotes and chloroplasts (M00157)
